Arginine and proline metabolism in Helicobacter pylori GAM245Ai
Subsystem of AGORA2 Helicobacter pylori GAM245Ai, a genome-scale metabolic model of Helicobacter pylori GAM245Ai, version 2.01. It holds 25 reactions and 31 genes.
Reactions are grouped by the subsystem they have in other AGORA2 strains.

reaction | equation | compartment | EC | gene rule | PMID
1-Pyrroline-4-hydroxy-2-carboxylate aminohydrolase (decyclizing) | 1-Pyrroline-4-hydroxy-2-carboxylate + H2O + H+ ⇌ 2,5-Dioxopentanoate + Ammonium | cytoplasm | 3.5.4.22 | HMPREF1408_RS09280 | -
5-deoxyadenosine nuclosidase | 5-Deoxyadenosine + H2O → 5-deoxyribose + Adenine | cytoplasm | - | - | -
N-acetylornithine carbamoyltransferase | N(2)-acetyl-L-ornithine + Carbamoyl phosphate → N-Acetyl-L-citrulline + phosphate | cytoplasm | 2.1.3.9 | WP_001946163.1 or HMPREF1408_RS07445 | -
Adenosylmethionine Decarboxylase | S-Adenosyl-L-methionine + H+ → S-Adenosylmethioninamine + CO2 | cytoplasm | 4.1.1.50 | - | -
amidase | 4-Guanidinobutanamide + H2O → 4-Guanidinobutanoate + Ammonium | cytoplasm | 3.5.1.4 | HMPREF1408_RS07745 | -
L-Arginine:glycine amidinotransferase | 4-Aminobutanoate + L-arginine ⇌ 4-Guanidinobutanoate + Ornithine | cytoplasm | - | HMPREF1408_RS09225 or WP_001946440.1 | -
ornithine transaminase | 2-Oxoglutarate + Ornithine → L-Glutamate 5-semialdehyde + L-glutamate | cytoplasm | 2.6.1.13 | - | -
amidase | H2O + 2-Phenylacetamide → Ammonium + phenylacetate | cytoplasm | 3.5.1.4 | HMPREF1408_RS07745 | -
amidase | Acetamide + H2O → Acetate + Ammonium | cytoplasm | 3.5.1.4 | HMPREF1408_RS07745 | -
amidase | Acrylamide + H2O → acrylate + Ammonium | cytoplasm | 3.5.1.4 | HMPREF1408_RS07745 | -
arginine decarboxylase | L-arginine + H+ → agmatinium(2+) + CO2 | cytoplasm | 4.1.1.19 | HMPREF1408_RS08695 or WP_001934625.1 | -
Agmantine deiminase | agmatinium(2+) + H2O → N-Carbamoylputrescine + Ammonium | cytoplasm | 3.5.3.12 | HMPREF1408_RS09455 | -
Creatinine iminohydrolase | creatinine + H2O + H+ ⇌ N-Methylhydantoin + Ammonium | cytoplasm | - | HMPREF1408_RS04255 or HMPREF1408_RS04265 or WP_001935876.1 | -
L-Erythro-4-Hydroxyglutamate:2-Oxoglutarate Aminotransferase | 2-Oxoglutarate + erythro-4-hydroxy-L-glutamate(1-) → 4-hydroxy-2-oxoglutarate(2-) + L-glutamate | cytoplasm | 2.6.1.1 | HMPREF1408_RS03740 or WP_001945562.1 | -
2-dehydro-3-deoxy-phosphogluconate aldolase | 4-hydroxy-2-oxoglutarate(2-) ⇌ glyoxylate + Pyruvate | cytoplasm | 4.1.2.14 | (HMPREF1408_RS09980 and HMPREF1408_RS09980) or HMPREF1408_RS09980 | -
gamma-glutamyl-gamma aminobutyric acid dehydrogenase | gamma-glutamyl-gamma-butyraldehyde + H2O + NADP+ ⇌ gamma-glutamyl-gamma aminobutyric acid + 2 H+ + NADPH | cytoplasm | 1.2.1.- | HMPREF1408_RS05815 or WP_001945903.1 | -
Gamma-glutamyl-gamma aminobutyric acid dehydrogenase, NAD | gamma-glutamyl-gamma-butyraldehyde + H2O + NAD+ ⇌ gamma-glutamyl-gamma aminobutyric acid + 2 H+ + NADH | cytoplasm | 1.2.1.- | WP_001945903.1 or HMPREF1408_RS05815 | -
methylthioadenosine nucleosidase | 5-Methylthioadenosine + H2O → 5-Methylthio-D-ribose + Adenine | cytoplasm | 3.2.2.16 | - | -
L-ProlineNADP+ 5-oxidoreductase | NADP+ + L-proline ⇌ 1-Pyrroline-5-carboxylate + 2 H+ + NADPH | cytoplasm | 1.5.1.2 | WP_001946387.1 or HMPREF1408_RS08865 | -
L-ProlineNAD+ 5-Oxidoreductase | NAD+ + L-proline → 1-Pyrroline-5-carboxylate + 2 H+ + NADH | cytoplasm | 1.5.1.2, 1.5.99.8 | HMPREF1408_RS08865 or WP_001946387.1 | -
Proline Dehydrogenase | FAD + L-proline → 1-Pyrroline-5-carboxylate + FADH2 + H+ | cytoplasm | 1.5.-.-, 1.5.99.8 | HMPREF1408_RS09495 | -
Proline dehydrogenase (trans-4-Hydroxy-L-proline) | trans-4-hydroxy-L-proline + FAD ⇌ L-1-Pyrroline-3-hydroxy-5-carboxylate + FADH2 + H+ | cytoplasm | 1.5.99.8 | HMPREF1408_RS09495 | -
Spermidine:putrescine 4-aminobutyltransferase | Putrescine + Spermidine ⇌ trimethylenediaminium + Homospermidine | cytoplasm | - | WP_025454803.1 | -
Putrescine:putrescine 4-aminobutyltransferase (ammonia-forming) | 2 Putrescine ⇌ Homospermidine + Ammonium | cytoplasm | - | WP_025454803.1 | -
urease | H2O + 2 H+ + Urea → CO2 + 2 Ammonium | cytoplasm | 3.5.1.5 | (HMPREF1408_RS09600 and HMPREF1408_RS09605 and HMPREF1408_RS09605) or (HMPREF1408_RS09575 and (HMPREF1408_RS09585 or WP_001946502.1) and (WP_000238758.1 or HMPREF1408_RS09580) and (HMPREF1408_RS09590 or WP_000583090.1)) or HMPREF1408_RS04025 | -

Genes: HMPREF1408_RS09280, WP_001946163.1, HMPREF1408_RS07445, HMPREF1408_RS09455, HMPREF1408_RS07745, HMPREF1408_RS09225, WP_001946440.1, HMPREF1408_RS08695, WP_001934625.1, HMPREF1408_RS04255, HMPREF1408_RS04265, WP_001935876.1, HMPREF1408_RS09980, HMPREF1408_RS03740, WP_001945562.1, HMPREF1408_RS05815, WP_001945903.1, WP_001946387.1, HMPREF1408_RS08865, HMPREF1408_RS09495, WP_025454803.1, HMPREF1408_RS09600, HMPREF1408_RS09605, HMPREF1408_RS09575, HMPREF1408_RS09585, WP_001946502.1, WP_000238758.1, HMPREF1408_RS09580, HMPREF1408_RS09590, WP_000583090.1, HMPREF1408_RS04025